One subsystem of BiGGr 562_50948, a genome-scale metabolic model of Escherichia coli (genome 562.50948): 12 reactions and 14 genes.
The model file names no subsystems; reactions are grouped by the subsystem or pathway that their identifiers have in BiGG, VMH, KEGG or MetaCyc, so a group may be only a fragment of its pathway.

1. glucose 6-phosphate dehydrogenase, EC 1.1.1.363, 1.1.1.49
   D-glucopyranose 6-phosphate(2-) + NADP(3-) ⇌ 6-O-phosphonato-D-glucono-1,5-lactone(2-) + hydron + NADPH(4-)  (cytosol)
   Genes: LGEPGJDI_02036
   Rhea 15841

2. 6-phosphogluconolactonase, EC 3.1.1.31
   6-O-phosphonato-D-glucono-1,5-lactone(2-) + H2O → 6-phosphonatooxy-D-gluconate + hydron  (cytosol)
   Genes: LGEPGJDI_03108
   Rhea 12556

3. 6-phosphogluconate dehydratase, EC 4.2.1.12
   6-phosphonatooxy-D-gluconate → 2-dehydro-3-deoxy-6-phosphonato-D-gluconate(3-) + H2O  (cytosol)
   Genes: LGEPGJDI_02037
   Rhea 17277

4. 2-dehydro-3-deoxy-phosphogluconate aldolase, EC 4.1.2.14, 4.1.2.55
   2-dehydro-3-deoxy-6-phosphonato-D-gluconate(3-) → glyceraldehyde 3-phosphate(2-) + pyruvate  (cytosol)
   Genes: LGEPGJDI_02038

5. transaldolase, EC 2.2.1.2
   glyceraldehyde 3-phosphate(2-) + sedoheptulose 7-phosphate(2-) ⇌ D-erythrose 4-phosphate(2-) + beta-D-fructofuranose 6-phosphate(2-)  (cytosol)
   Genes: LGEPGJDI_03857 or LGEPGJDI_01331

6. Sedoheptulose 1,7-bisphosphate D-glyceraldehyde-3-phosphate-lyase, EC 4.1.2, 4.1.2.13
   sedoheptulose 1,7-bisphosphate(4-) ⇌ glycerone phosphate(2-) + D-erythrose 4-phosphate(2-)  (cytosol)
   Genes: LGEPGJDI_00878
   Rhea 30167

7. transketolase, EC 2.2.1.1
   D-erythrose 4-phosphate(2-) + D-xylulose 5-phosphate(2-) ⇌ beta-D-fructofuranose 6-phosphate(2-) + glyceraldehyde 3-phosphate(2-)  (cytosol)
   Genes: LGEPGJDI_00869 or LGEPGJDI_01330

8. transketolase, EC 2.2.1.1
   D-ribofuranose 5-phosphate(2-) + D-xylulose 5-phosphate(2-) ⇌ glyceraldehyde 3-phosphate(2-) + sedoheptulose 7-phosphate(2-)  (cytosol)
   Genes: LGEPGJDI_00869 or LGEPGJDI_01330

9. phosphofructokinase (s7p), EC 2.7.1, 2.7.1.11
   ATP(4-) + sedoheptulose 7-phosphate(2-) → ADP(3-) + hydron + sedoheptulose 1,7-bisphosphate(4-)  (cytosol)
   Genes: LGEPGJDI_04367
   Rhea 31443

10. phosphogluconate dehydrogenase, EC 1.1.1.351, 1.1.1.44
   6-phosphonatooxy-D-gluconate + NADP(3-) → CO2 + NADPH(4-) + D-ribulose 5-phosphate(2-)  (cytosol)
   Genes: LGEPGJDI_01795
   Rhea 10116

11. ribulose 5-phosphate 3-epimerase, EC 5.1.3.1
   D-ribulose 5-phosphate(2-) ⇌ D-xylulose 5-phosphate(2-)  (cytosol)
   Genes: LGEPGJDI_00327
   Rhea 13677

12. ribose-5-phosphate isomerase, EC 5.3.1.6
   D-ribofuranose 5-phosphate(2-) ⇌ D-ribulose 5-phosphate(2-)  (cytosol)
   Genes: LGEPGJDI_00889 or LGEPGJDI_04180

Subsystem: Pentose phosphate pathway